Cell wall biosynthesis in Escherichia coli P0305260 1
Subsystem of AGORA2 Escherichia coli P0305260 1, a genome-scale metabolic model of Escherichia coli P0305260 1, version 2.01. It holds 36 reactions and 22 genes.

- Ethanolamine => Acetaldehyde + Ammonium in the cytosol. Ethanolamine ammonia-lyase (EC 4.3.1.7), encoded by ECP03052601_RS12845 or ECP03052601_RS12840.
- Acetyl-CoA + D-Glucosamine 1-phosphate => N-Acetyl-D-glucosamine 1-phosphate + CoA + H+ in the cytosol. glucosamine-1-phosphate N-acetyltransferase (EC 2.3.1.157), encoded by 1125644.3.3894_5_4.peg.
- ATP + Ammonium + Undecaprenyl-diphospho-N-acetylmuramoyl-(N-acetylglucosamine)-L-alanyl-D-glutamyl-L-lysyl-D-alanyl-D-alanine => ADP + H+ + phosphate + Undecaprenyl-diphospho-N-acetylmuramoyl-(N-acetylglucosamine)-L-alanyl-D-glutaminyl-L-lysyl-D-alanyl-D-alanine in the cytosol. glutamine synthetase (uaaAgld) (EC 6.3.1.2), encoded by ECP03052601_RS20400.
- 3-hydroxyadipyl-CoA + NAD+ => 2 H+ + NADH + 3-Oxoadipyl-CoA in the cytosol. 3-hydroxybutyryl-CoA dehydrogenase (EC 1.1.1.157), no gene assigned.
- Glycerol 3-phosphate + fa6coa,Iso-C16:0 CoA Isohexadecanoyl-CoA <=> 1-hexadecanoyl-sn-glycerol 3-phosphate + CoA in the cytosol. Hexadecanoyl(palmitoyl)-glycerol-3-phosphate O-acyltransferase, encoded by ECP03052601_RS21335 or (ECP03052601_RS05500 and ECP03052601_RS15845).
- D-Glucosamine 1-phosphate <=> D-Glucosamine 6-phosphate in the cytosol. phosphoglucosamine mutase (EC 5.4.2.10), encoded by 1125644.3.3231_3.peg.
- Glycerol 3-phosphate + Stearoyl-CoA (n-C18:0CoA) => 1-octadecanoyl-sn-glycerol 3-phosphate + CoA in the cytosol. Stearoyl-glycerol-3-phosphate O-acyltransferase, encoded by ECP03052601_RS21335 or (ECP03052601_RS05500 and ECP03052601_RS15845).
- Glycerol 3-phosphate + Tetradecanoyl-CoA (n-C14:0CoA) <=> 1-tetradecanoyl-sn-glycerol 3-phosphate + CoA in the cytosol. Tetradecanoyl-CoA(myristoyl)-glycerol-3-phosphate O-acyltransferase, encoded by ECP03052601_RS21335 or (ECP03052601_RS05500 and ECP03052601_RS15845).
- dTDP-4-dehydro-6-deoxy-alpha-D-glucose(2-) + L-glutamate => 2-Oxoglutarate + dTDP-4-amino-4,6-dideoxy-D-galactose in the cytosol. dTDP-4-amino-4,6-dideoxy-D-glucose transaminase (EC 2.6.1.59), encoded by ECP03052601_RS20005.
- Acetyl-CoA + dTDP-4-amino-4,6-dideoxy-D-galactose => CoA + dTDP-4-acetamido-4,6-dideoxy-D-galactose + H+ in the cytosol. dTDP-4-amino-4,6-dideoxy-D-glucose acetyltransferase (EC 2.3.1.210), encoded by ECP03052601_RS20000.
- dTDP-4-dehydro-6-deoxy-alpha-D-glucose(2-) => dTDP-4-dehydro-6-deoxy-L-mannose(2-) in the cytosol. DTDP-4-Dehydrorhamnose 3, 5-Epimerase (EC 5.1.3.13), no gene assigned.
- Myristoyllipoteichoic acid (n=24), linked, unsubstituted + 24 UDP-N-acetyl-alpha-D-glucosamine(2-) <=> 24 H+ + Myristoyllipoteichoic acid (n=24), linked, N-acetyl-D-glucosamine + 24 UDP in the cytosol. myristoyl-lipoteichoic acid synthesis (n=24), linked, N-acetylglucosamine substituted (EC 2.7.8.-), encoded by ECP03052601_RS19970.
- Palmitoyllipoteichoic acid (n=24), linked, unsubstituted + 24 UDP-N-acetyl-alpha-D-glucosamine(2-) <=> 24 H+ + Palmitoyllipoteichoic acid (n=24), linked, N-acetyl-D-glucosamine + 24 UDP in the cytosol. palmitoyl-lipoteichoic acid synthesis (n=24), linked, N-acetylglucosamine substituted (EC 2.7.8.-), encoded by ECP03052601_RS19970.
- Stearoyllipoteichoic acid (n=24), linked, unsubstituted + 24 UDP-N-acetyl-alpha-D-glucosamine(2-) <=> 24 H+ + Stearoyllipoteichoic acid (n=24), linked, N-acetyl-D-glucosamine + 24 UDP in the cytosol. stearoyl-lipoteichoic acid synthesis (n=24), linked, N-acetylglucosamine substituted (EC 2.7.8.-), encoded by ECP03052601_RS19970.
- Anteisopentadecanoyllipoteichoic acid (n=24), linked, unsubstituted + 24 UDP-N-acetyl-alpha-D-glucosamine(2-) <=> Anteisopentadecanoyllipoteichoic acid (n=24), linked, N-acetyl-D-glucosamine + 24 H+ + 24 UDP in the cytosol. anteisopentadecanoyl-lipoteichoic acid synthesis (n=24), linked, N-acetylglucosamine substituted (EC 2.7.8.-), encoded by ECP03052601_RS19970.
- Anteisoheptadecanoyllipoteichoic acid (n=24), linked, unsubstituted + 24 UDP-N-acetyl-alpha-D-glucosamine(2-) <=> Anteisoheptadecanoyllipoteichoic acid (n=24), linked, N-acetyl-D-glucosamine + 24 H+ + 24 UDP in the cytosol. anteisoheptadecanoyl-lipoteichoic acid synthesis (n=24), linked, N-acetylglucosamine substituted (EC 2.7.8.-), encoded by ECP03052601_RS19970.
- Isotetradecanoyllipoteichoic acid (n=24), linked, unsubstituted + 24 UDP-N-acetyl-alpha-D-glucosamine(2-) <=> 24 H+ + Isotetradecanoyllipoteichoic acid (n=24), linked, N-acetyl-D-glucosamine + 24 UDP in the cytosol. isotetradecanoyl-lipoteichoic acid synthesis (n=24), linked, N-acetylglucosamine substituted (EC 2.7.8.-), encoded by ECP03052601_RS19970.
- Isopentadecanoyllipoteichoic acid (n=24), linked, unsubstituted + 24 UDP-N-acetyl-alpha-D-glucosamine(2-) <=> 24 H+ + Isopentadecanoyllipoteichoic acid (n=24), linked, N-acetyl-D-glucosamine + 24 UDP in the cytosol. isopentadecanoyl-lipoteichoic acid synthesis (n=24), linked, N-acetylglucosamine substituted (EC 2.7.8.-), encoded by ECP03052601_RS19970.
- Isohexadecanoyllipoteichoic acid (n=24), linked, unsubstituted + 24 UDP-N-acetyl-alpha-D-glucosamine(2-) <=> 24 H+ + Isohexadecanoyllipoteichoic acid (n=24), linked, N-acetyl-D-glucosamine + 24 UDP in the cytosol. isohexadecanoyl-lipoteichoic acid synthesis (n=24), linked, N-acetylglucosamine substituted (EC 2.7.8.-), encoded by ECP03052601_RS19970.
- Isoheptadecanoyllipoteichoic acid (n=24), linked, unsubstituted + 24 UDP-N-acetyl-alpha-D-glucosamine(2-) <=> 24 H+ + Isoheptadecanoyllipoteichoic acid (n=24), linked, N-acetyl-D-glucosamine + 24 UDP in the cytosol. isoheptadecanoyl-lipoteichoic acid synthesis (n=24), linked, N-acetylglucosamine substituted (EC 2.7.8.-), encoded by ECP03052601_RS19970.
- H+ + NADPH + UDP-N-acetyl-3-O-(1-carboxyvinyl)-D-glucosamine => NADP+ + UDP-N-acetylmuramate in the cytosol. UDP-N-acetylenolpyruvoylglucosamine reductase (EC 1.1.1.158), encoded by ECP03052601_RS20960.
- L-alanine + ATP + UDP-N-acetylmuramate => ADP + H+ + phosphate + UDP-N-acetylmuramoyl-L-alanine in the cytosol. UDP-N-acetylmuramoyl-L-alanine synthetase (EC 6.3.2.8), encoded by ECP03052601_RS23600.
- ATP + D-Glutamate + UDP-N-acetylmuramoyl-L-alanine => ADP + H+ + phosphate + UDP-N-acetylmuramoyl-L-alanyl-D-glutamate in the cytosol. UDP-N-acetylmuramoyl-L-alanyl-D-glutamate synthetase (EC 6.3.2.9), encoded by ECP03052601_RS23585.
- meso-2,6-Diaminoheptanedioate + ATP + UDP-N-acetylmuramoyl-L-alanyl-D-glutamate => ADP + H+ + phosphate + UDP-N-acetylmuramoyl-L-alanyl-D-gamma-glutamyl-meso-2,6-diaminopimelate in the cytosol. UDP-N-acetylmuramoyl-L-alanyl-D-glutamyl-meso-2,6-diaminopimelate synthetase (EC 6.3.2.13), encoded by ECP03052601_RS23570.
- D-Alanyl-D-alanine + ATP + UDP-N-acetylmuramoyl-L-alanyl-D-gamma-glutamyl-meso-2,6-diaminopimelate => ADP + H+ + phosphate + UDP-N-acetylmuramoyl-L-alanyl-D-glutamyl-meso-2,6-diaminopimeloyl-D-alanyl-D-alanine in the cytosol. UDP-N-acetylmuramoyl-L-alanyl-D-glutamyl-meso-2,6-diaminopimeloyl-D-alanyl-D-alanine synthetase (EC 6.3.2.15), no gene assigned.
- Undecaprenyl phosphate + UDP-N-acetylmuramoyl-L-alanyl-D-glutamyl-meso-2,6-diaminopimeloyl-D-alanyl-D-alanine => Undecaprenyl-diphospho-N-acetylmuramoyl-L-alanyl-D-glutamyl-meso-2,6-diaminopimeloyl-D-alanyl-D-alanine + UMP in the cytosol. phospho-N-acetylmuramoyl-pentapeptide-transferase (meso-2,6-diaminopimelate) (EC 2.7.8.13), encoded by ECP03052601_RS23580.
- UDP-N-acetyl-alpha-D-glucosamine(2-) + Undecaprenyl-diphospho-N-acetylmuramoyl-L-alanyl-D-glutamyl-meso-2,6-diaminopimeloyl-D-alanyl-D-alanine => H+ + Undecaprenyl-diphospho-N-acetylmuramoyl-(N-acetylglucosamine)-L-ala-D-glu-meso-2,6-diaminopimeloyl-D-ala-D-ala + UDP in the cytosol. UDP-N-acetylglucosamine-N-acetylmuramyl-(pentapeptide)pyrophosphoryl-undecaprenol N-acetylglucosamine transferase (EC 2.4.1.227), encoded by ECP03052601_RS23595.
- ATP + Ammonium + Undecaprenyl-diphospho-N-acetylmuramoyl-(N-acetylglucosamine)-L-ala-D-glu-meso-2,6-diaminopimeloyl-D-ala-D-ala => ADP + H+ + phosphate + Undecaprenyl-diphospho-N-acetylmuramoyl-(N-acetylglucosamine)-L-alanyl-D-glutaminyl-meso-2,6-diaminopimeloyl-D-alanyl-D-alanine in the cytosol. glutamine synthetase (uaagmda) (EC 6.3.1.2), encoded by ECP03052601_RS20400.
- Peptidoglycan polymer (n-1 subunits) + H+ + Undecaprenyl-diphospho-N-acetylmuramoyl-(N-acetylglucosamine)-L-ala-D-glu-meso-2,6-diaminopimeloyl-D-ala-D-ala => Peptidoglycan polymer (n subunits) + CO2 + Undecaprenyl diphosphate in the cytosol. Peptidoglycan subunit synthesis, encoded by ECP03052601_RS23895 or ECP03052601_RS17535.
- H2O + Undecaprenyl diphosphate => H+ + phosphate + Undecaprenyl phosphate in the cytosol. undecaprenyl-diphosphatase (EC 3.6.1.27), encoded by ECP03052601_RS15835.
- UDP-N-acetyl-alpha-D-glucosamine(2-) + Undecaprenyl phosphate => UMP + Undecaprenyl diphospho N-acetyl-glucosamine in the cytosol. UDP-N-acetylglucosamine:undecaprenylphosphate N-acetylglucosamine -1-phosphate transferase (EC 2.7.8.33), encoded by ECP03052601_RS19970.
- UDP-N-acetylmuramoyl-L-alanyl-gamma-D-glutamyl-L-lysyl-D-alanyl-D-alanine + Undecaprenyl phosphate => Undecaprenyl-diphospho-N-acetylmuramoyl-L-alanyl-gamma-D-glutamyl-L-lysyl-D-alanyl-D-alanine + UMP in the cytosol. phospho-N-acetylmuramoyl-pentapeptide-transferase (gamma-glutamate) (EC 2.7.8.13), encoded by ECP03052601_RS23580.
- Undecaprenyl-diphospho-N-acetylmuramoyl-L-alanyl-gamma-D-glutamyl-L-lysyl-D-alanyl-D-alanine + UDP-N-acetyl-alpha-D-glucosamine(2-) => H+ + Undecaprenyl-diphospho-N-acetylmuramoyl-(N-acetylglucosamine)-L-alanyl-gamma-D-glutamyl-L-lysyl-D-alanyl-D-alanine + UDP in the cytosol. UDP-N-acetylglucosamine-N-acetylmuramyl-(pentapeptide)pyrophosphoryl-undecaprenol N-acetylglucosamine transferase (EC 2.4.1.227), encoded by ECP03052601_RS23595.
- ATP + Ammonium + Undecaprenyl-diphospho-N-acetylmuramoyl-(N-acetylglucosamine)-L-alanyl-gamma-D-glutamyl-L-lysyl-D-alanyl-D-alanine => ADP + H+ + phosphate + Undecaprenyl-diphospho-N-acetylmuramoyl-(N-acetylglucosamine)-L-alanyl-D-isoglutaminyl-L-lysyl-D-alanyl-D-alanine in the cytosol. glutamine synthetase (uaaGgla) (EC 6.3.1.2), encoded by ECP03052601_RS20400.
- Farnesyl diphosphate + 8 Isopentenyl diphosphate => 8 Diphosphate + Undecaprenyl diphosphate in the cytosol. Undecaprenyl diphosphate synthase (EC 2.5.1.31), encoded by ECP03052601_RS24015.
- 2-Octaprenyl-6-methoxy-1,4-benzoquinone + S-Adenosyl-L-methionine => 2-Octaprenyl-3-methyl-6-methoxy-1,4-benzoquinone + S-Adenosyl-L-homocysteine + H+ in the cytosol. URFGTT (EC 2.1.1.-), encoded by 1125644.3.3986_13.peg.

Genes: ECP03052601_RS19970, ECP03052601_RS12845, ECP03052601_RS12840, 1125644.3.3894_5_4.peg, ECP03052601_RS20400, ECP03052601_RS21335, ECP03052601_RS05500, ECP03052601_RS15845, ECP03052601_RS23580, ECP03052601_RS23895, ECP03052601_RS17535, 1125644.3.3231_3.peg, ECP03052601_RS20000, ECP03052601_RS20005, ECP03052601_RS23570, ECP03052601_RS23595, ECP03052601_RS23585, ECP03052601_RS23600, ECP03052601_RS20960, ECP03052601_RS15835, ECP03052601_RS24015, 1125644.3.3986_13.peg